One subsystem of Path2Models BMID000000142828, a genome-scale metabolic model of Propionibacterium acnes 266: 5 reactions and 7 genes.
The model assigns no subsystems; reactions are grouped by the KEGG pathway of their KEGG reaction, so a group may be only a fragment of its pathway. Arrows are two-way because the pipeline did not curate directions.

reaction | equation | compartment | EC | gene rule | PMID
L-ribulose-5-phosphate 4-epimerase | D-xylulose 5-phosphate(2-) ⇌ L-ribulose 5-phosphate(2-) | intracellular | 5.1.3.4 | PAZ_c09180 or PAZ_c24250 | -
L-ribulose-5-phosphate 3-epimerase | L-xylulose 5-phosphate(2-) ⇌ L-ribulose 5-phosphate(2-) | intracellular | 5.-.-.-, 5.1.3.1, 5.1.3.22 | PAZ_c09170 | -
UDP-glucose:NAD+ 6-oxidoreductase | H2O + UDP-D-glucose(2-) + 2 NAD(+) ⇌ 3 H(+) + 2 NADH(2-) + UDP-alpha-D-glucuronate(3-) | intracellular | 1.1.1.22 | PAZ_c06280 | -
R07671 | ascorbate + Protein N(pi)-phospho-L-histidine ⇌ Protein histidine + L-ascorbate-6-phosphate | intracellular | 2.7.1.69 | PAZ_c04590 or PAZ_c04600 | -
3-dehydro-L-gulonate-6-phosphate carboxy-lyase | H(+) + 3-dehydro-L-gulonate 6-phosphate ⇌ L-xylulose 5-phosphate(2-) + CO(2) | intracellular | 4.1.1.85 | PAZ_c09160 | -

Genes: PAZ_c09180, PAZ_c24250, PAZ_c06280, PAZ_c04590, PAZ_c04600, PAZ_c09160, PAZ_c09170

Subsystem: Ascorbate and aldarate metabolism